Cardiolipin Biosynthesis CL(14:0/15:0/16:1(9Z)/23:1(11Z)) (PW008752)

Organism: Saccharomyces cerevisiae S288C
Source: YMDB

Reactions of these enzymes among the pathway's metabolites:
1. PA(14:0/15:0) + Hydrogen Ion + Cytidine triphosphate => Pyrophosphate + CDP-DG(14:0/15:0); enzyme: Phosphatidate cytidylyltransferase (CDS1), Phosphatidate cytidylyltransferase, mitochondrial (TAM41)
2. CDP-DG(14:0/15:0) + Glycerol 3-phosphate => PGP(14:0/15:0) + Hydrogen Ion + Cytidine monophosphate; enzyme: CDP-diacylglycerol--glycerol-3-phosphate 3-phosphatidyltransferase (PGS1)
3. PGP(14:0/15:0) + Water => Phosphate + PG(14:0/15:0); enzyme: Phosphatidylglycerophosphatase GEP4, mitochondrial (GEP4)
4. PG(14:0/15:0) + CDP-DG(16:1(9Z)/23:1(11Z)) => Cytidine monophosphate + Hydrogen Ion + CL(14:0/15:0/16:1(9Z)/23:1(11Z)); enzyme: Cardiolipin synthase (CRD1)
5. CL(14:0/15:0/16:1(9Z)/23:1(11Z)) => 1-MLCL(0:0/14:0/15:0/16:1(9Z)); enzyme: Cld1p (N1P9W4)
6. 2-MLCL(14:0/15:0/16:1(9Z)/0:0) => CL(14:0/15:0/16:1(9Z)/23:1(11Z)); enzyme: Taz1p (N1NWI7)

Proteins:
Probable 1-acyl-sn-glycerol-3-phosphate acyltransferase (SLC1, YDL052C, P33333); Glycerol-3-phosphate O-acyltransferase 1 (GPT1, YBL011W, P32784); Glycerol-3-phosphate O-acyltransferase 2 (GPT2, YKR067W, P36148); Lysophospholipid acyltransferase (ALE1, YOR175C, Q08548); CDP-diacylglycerol--glycerol-3-phosphate 3-phosphatidyltransferase (PGS1, YCL004W, P25578); Phosphatidate cytidylyltransferase (CDS1, YBR029C, P38221); Cardiolipin synthase (CRD1, YDL142C, Q07560); Lipase 5 (TGL5, YOR081C, Q12043); Lipase 4 (TGL4, YKR089C, P36165); Phosphatidylglycerophosphatase GEP4, mitochondrial (GEP4, YHR100C, P38812); Taz1p (N1NWI7); Cld1p (N1P9W4); Mitochondrial distribution and morphology protein 35 (MDM35, YKL053C-A, O60200); Mitochondrial distribution and morphology protein 10 (MDM10, YAL010C, P18409); Maintenance of mitochondrial morphology protein 1 (MMM1, YLL006W, P41800); Mitochondrial distribution and morphology protein 34 (MDM34, YGL219C, P53083); Phosphatidate cytidylyltransferase, mitochondrial (TAM41, YGR046W, P53230); Protein UPS1, mitochondrial (UPS1, YLR193C, Q05776); Lysophosphatidic acid:oleoyl-CoA acyltransferase 1 (LOA1, YPR139C, Q06508); Mitochondrial distribution and morphology protein 12 (MDM12, YOL009C, Q92328)

Metabolites:
Coenzyme A; Glycerol 3-phosphate; Pyrophosphate; LPA(16:0/0:0); Cytidine triphosphate; Palmityl-CoA; Dihydroxyacetone phosphate; Cytidine monophosphate; NADPH; NADP; hexadec-2-enoyl-CoA; palmitoyl-CoA; hydron; water; phosphate; PA(16:0/16:1(9Z)); CL(14:0/15:0/16:1(9Z)/23:1(11Z)); 1-MLCL(0:0/14:0/15:0/16:1(9Z)); 2-MLCL(14:0/15:0/16:1(9Z)/0:0); CDP-DG(14:0/15:0); CDP-DG(16:1(9Z)/23:1(11Z)); PA(14:0/15:0); PGP(14:0/15:0); PG(14:0/15:0); Glycerone phosphate